Listeria monocytogenes ATCC 19117 (complicatedZ/CGP): Miscellaneous
Organism: Listeria monocytogenes ATCC 19117
15 reactions and 24 genes.

1. Amide hydrolase (AMDH)
   Amide + H2O ⇌ R total + Ammonium  (cytosol)
   Genes: ATE45_RS03935 or (WP_003726502.1 or ATE45_RS13015)

2. cyclic 2,3-diphosphoglycerate synthase (CSDPGS)
   2,3-bisphosphonato-D-glycerate(5-) + ATP + H+ ⇌ ADP + Cyclic 2,3-bisphospho-D-glycerate + phosphate  (cytosol)
   Genes: WP_003728083.1 or ATE45_RS03755

3. D-Glyceraldehyde 3-phosphate phosphatase (GLYALDPP)
   L-arginine + Glyceraldehyde 3-phosphate ⇌ H+ + L-N2-(2-Carboxyethyl)arginine + phosphate  (cytosol)
   Genes: WP_003727894.1 or WP_003734483.1 or ATE45_RS00880 or ATE45_RS00755

4. Carboxylic Acid Dissociation (H2CO3D), EC 4.2.1.1
   CO2 + H2O ⇌ H+ + Bicarbonate  (cytosol)
   Genes: WP_003727149.1

5. GTP:5-Hydroxy-L-Lysine O-Phosphotransferase (HMR_9801), EC 2.7.1.81
   GTP + erythro-5-hydroxy-L-lysinium(1+) ⇌ 5-phosphonooxy-L-lysine + GDP  (cytosol)
   Genes: WP_014929131.1

6. alcohol:NAD+ oxidoreductase (OHNADOR)
   2-Hydroxymethylnaphthalene + NAD+ ⇌ 2-Naphthaldehyde + H+ + NADH  (cytosol)
   Genes: ATE45_RS10685 or WP_003721578.1 or WP_003729754.1 or ATE45_RS08355 or WP_003725785.1 or WP_003727278.1

7. alcohol:NAD+ oxidoreductase (OHOR)
   1-Hydroxymethylnaphthalene + NAD+ ⇌ 1-Naphthaldehyde + H+ + NADH  (cytosol)
   Genes: WP_003721578.1 or WP_003729754.1 or ATE45_RS10685 or WP_003725785.1 or WP_003727278.1 or ATE45_RS08355

8. primary_alcohol:NAD+ oxidoreductase (POHNADOR)
   Primary alcohol + NAD+ ⇌ Aldehyde + H+ + NADH  (cytosol)
   Genes: ATE45_RS10685 or WP_003729754.1 or WP_003721578.1 or ATE45_RS08355 or WP_003727278.1 or WP_003725785.1

9. Aldehyde:oxygen oxidoreductase (ALDOR)
   Aldehyde + H2O + O2 → R total + Hydrogen peroxide + H+  (cytosol)
   Genes: WP_003734728.1

10. [Acetyl-CoA carboxylase] phosphate phosphohydrolase (PPH)
   [Acetyl-CoA carboxylase] phosphate + H2O ⇌ [Acetyl-CoA carboxylase] + H+ + phosphate  (cytosol)
   Genes: WP_003726327.1 or WP_003726334.1 or WP_003734415.1

11. Peroxidase (Multiple Substrates) (PRDX), EC 1.11.1.21, 1.11.1.6, 1.11.1.7
   Hydrogen peroxide + methanol → formaldehyde + 2 H2O  (cytosol)
   Genes: ATE45_RS02100 or WP_003725333.1

12. Secondary_alcohol:NAD+ oxidoreductase (SOHOR)
   Secondary alcohol + NAD+ ⇌ H+ + Ketone + NADH  (cytosol)
   Genes: WP_003729754.1 or WP_003721578.1 or ATE45_RS10685 or WP_003727278.1 or WP_003725785.1 or ATE45_RS08355

13. CTP:D-Tagatose 6-Phosphate 1-Phosphotransferase (r0610)
   D-tagatofuranose 6-phosphate(2-) + CTP ⇌ D-tagatofuranose 1,6-bisphosphate(4-) + CDP + H+  (cytosol)
   Genes: ATE45_RS11170

14. ITP:D-Tagatose 6-Phosphate 1-Phosphotransferase (r0611)
   D-tagatofuranose 6-phosphate(2-) + ITP(3-) ⇌ D-tagatofuranose 1,6-bisphosphate(4-) + H+ + IDP(3-)  (cytosol)
   Genes: ATE45_RS11170

15. (S)-Methylmalonate Semialdehyde:Oxygen Oxidoreductase Valine, Leucine And Isoleucine Degradation (r0644), EC 1.2.3.1
   Methylmalonate + Hydrogen peroxide + H+ ⇌ 2-methyl-3-oxopropanoate + H2O + O2  (cytosol)
   Genes: WP_003734728.1

Genes: WP_003734728.1, ATE45_RS03935, WP_003726502.1, ATE45_RS13015, WP_003728083.1, ATE45_RS03755, WP_003727894.1, WP_003734483.1, ATE45_RS00880, ATE45_RS00755, WP_003727149.1, WP_014929131.1, ATE45_RS10685, WP_003721578.1, WP_003729754.1, ATE45_RS08355, WP_003725785.1, WP_003727278.1, WP_003726327.1, WP_003726334.1, WP_003734415.1, ATE45_RS02100, WP_003725333.1, ATE45_RS11170